1460650.0 (lanl/friendlyNets): D-Glutamine and D-glutamate metabolism
Organism: Bacillus sp. JCM 19056
3 reactions and 3 genes.
The model file names no subsystems; reactions are grouped by the subsystem or pathway that their identifiers have in BiGG, VMH, KEGG or MetaCyc, so a group may be only a fragment of its pathway.

- UDP-MurNAc + ATP + L-Alanine => UDP-N-acetylmuramoyl-L-alanine + ADP + Phosphate + H+ in the cytosol. UDP-N-acetylmuramate:L-alanine ligase (ADP-forming) (EC 6.3.2.8), encoded by WP_003152377.1.
- ATP + D-Glutamate + UDP-N-acetylmuramoyl-L-alanine => ADP + Phosphate + H+ + UDP-N-acetylmuramoyl-L-alanyl-D-glutamate in the cytosol. UDP-N-acetylmuramoyl-L-alanine:D-glutamate ligase(ADP-forming) (EC 6.3.2.9), encoded by WP_015388268.1.
- L-Glutamate <=> D-Glutamate in the cytosol. glutamate racemase (EC 5.1.1.3), encoded by WP_012118125.1.

Genes: WP_003152377.1, WP_015388268.1, WP_012118125.1